AGORA2 Campylobacter coli 1961: ROS detoxification
Organism: Campylobacter coli 1961
3 reactions and 10 genes.

reaction | equation | compartment | EC | gene rule | PMID
Superoxide Dismutase | 2 proton + 2 superoxide -> Hydrogen peroxide + O2 | cytosol | 1.15.1.1 | CCO67_RS08735 | -
hydrogen peroxide reductase (thioredoxin) | Hydrogen peroxide + Reduced thioredoxin -> 2 Water + Oxidized thioredoxin | cytosol | 1.11.1.7 | FOC43_RS02085 [WP_002777181.1] or FOC43_RS07780 [WP_002778823.1] or WP_002820271.1 or FOC43_RS01610 [WP_002777379.1] or CCO67_RS08850 | -
Hydrogen-Peroxide:Hydrogen-Peroxide Oxidoreductase Ec:1.11.1.6 | 2 Hydrogen peroxide -> 2 Water + O2 | cytosol | 1.11.1.6 | (CCO67_RS02005 or WP_002789607.1 or CCO67_RS04080 or WP_002781067.1) or (CCO67_RS02005 or CCO67_RS04080 or WP_002789607.1 or WP_002781067.1) | -

Genes: CCO67_RS08735, FOC43_RS02085, FOC43_RS07780, WP_002820271.1, FOC43_RS01610, CCO67_RS08850, CCO67_RS02005, WP_002789607.1, CCO67_RS04080, WP_002781067.1